# Phosphatidylcholine Biosynthesis PC(14:1(9Z)/18:1(11Z)) (SMP0070014, PW071030)

Organism: Mus musculus
Category: Metabolic

## Reactions and transport
1. Ethanolamine + Adenosine triphosphate => Adenosine diphosphate + Hydrogen Ion + O-Phosphoethanolamine; enzyme: Choline kinase alpha (Chka); EC 2.7.1.82
2. Cytidine triphosphate + O-Phosphoethanolamine => CDP-Ethanolamine + Pyrophosphate; enzyme: Ethanolamine-phosphate cytidylyltransferase (Pcyt2); EC 2.7.7.14
3. CDP-Ethanolamine + DG(14:1(9Z)/18:1(11Z)/0:0) => Cytidine monophosphate + PE(14:1(9Z)/18:1(11Z)); enzyme: Choline/ethanolaminephosphotransferase 1 (Cept1)
4. Transport: PE(14:1(9Z)/18:1(11Z)) [Endoplasmic Reticulum Membrane] => PE(14:1(9Z)/18:1(11Z)) [Mitochondrial membrane]
5. Transport: PE(14:1(9Z)/18:1(11Z)) [Mitochondrial Inner Membrane] => PE(14:1(9Z)/18:1(11Z)) [Mitochondrial membrane]
6. PE(14:1(9Z)/18:1(11Z)) + S-Adenosylmethionine => S-Adenosylhomocysteine + PE-NMe(14:1(9Z)/18:1(11Z)); enzyme: Phosphatidylethanolamine N-methyltransferase (Pemt)
7. PE-NMe(14:1(9Z)/18:1(11Z)) + S-Adenosylmethionine => PE-NMe2(14:1(9Z)/18:1(11Z)) + S-Adenosylhomocysteine; enzyme: Phosphatidylethanolamine N-methyltransferase (Pemt); EC 2.1.1.71
8. PE-NMe2(14:1(9Z)/18:1(11Z)) + S-Adenosylmethionine => S-Adenosylhomocysteine + PC(14:1(9Z)/18:1(11Z)); enzyme: Phosphatidylethanolamine N-methyltransferase (Pemt); EC 2.1.1.71
9. Transport: PC(14:1(9Z)/18:1(11Z)) [Endoplasmic Reticulum Membrane] => PC(14:1(9Z)/18:1(11Z)) [Mitochondrial membrane]
10. Choline + Adenosine triphosphate => Adenosine diphosphate + Phosphorylcholine; enzyme: Choline kinase alpha (Chka)
11. Cytidine triphosphate + Phosphorylcholine => CDP-Choline + Pyrophosphate; enzyme: Choline-phosphate cytidylyltransferase A (Pcyt1a); EC 2.7.7.15
12. DG(14:1(9Z)/18:1(11Z)/0:0) + CDP-Choline => Cytidine monophosphate + Hydrogen Ion + PC(14:1(9Z)/18:1(11Z)); enzyme: Choline/ethanolaminephosphotransferase 1 (Cept1)
13. PS(14:1(9Z)/18:1(11Z)) => PE(14:1(9Z)/18:1(11Z)) + Carbon dioxide; enzyme: Phosphatidylserine decarboxylase proenzyme, mitochondrial (Pisd)

## Proteins
Choline-phosphate cytidylyltransferase A (Pcyt1a, P49586); Ethanolamine-phosphate cytidylyltransferase (Pcyt2, Q922E4); Choline kinase alpha (Chka, O54804); Choline/ethanolaminephosphotransferase 1 (Cept1, Q8BGS7); Phosphatidylethanolamine N-methyltransferase (Pemt, Q61907); Phosphatidylserine decarboxylase proenzyme, mitochondrial (Pisd, Q8BSF4)

## Metabolites
Adenosine diphosphate; Adenosine triphosphate; CDP-Choline; CDP-Ethanolamine; Carbon dioxide; Choline; Cytidine monophosphate; Cytidine triphosphate; DG(14:1(9Z)/18:1(11Z)/0:0); Ethanolamine; Hydrogen Ion; O-Phosphoethanolamine; PC(14:1(9Z)/18:1(11Z)); PE(14:1(9Z)/18:1(11Z)); PE-NMe(14:1(9Z)/18:1(11Z)); PE-NMe2(14:1(9Z)/18:1(11Z)); PS(14:1(9Z)/18:1(11Z)); Phosphorylcholine; Pyrophosphate; S-Adenosylhomocysteine; S-Adenosylmethionine

## Summary
Phosphatidylcholines (PC) are a class of phospholipids that incorporate a phosphocholine headgroup into a diacylglycerol backbone. They are the most abundant phospholipid in eukaryotic cell membranes and has both structural and signalling roles. In eukaryotes, there exist two phosphatidylcholine biosynthesis pathways: the Kennedy pathway and the methylation pathway. The Kennedy pathway begins with the direct phosphorylation of free choline into phosphocholine followed by conversion into CDP-choline and subsequently phosphatidylcholine. It is the major synthesis route in animals. The methylation pathway involves the 3 successive methylations of phosphatidylethanolamine to form phosphatidylcholine. The first reaction of the Kennedy pathway involves the cytosol-localized enzyme choline/ethanolamine kinase catalyzing the conversion of choline into phosphocholine. Second, choline-phosphate cytidylyltransferase, localized to the endoplasmic reticulum membrane, catalyzes the conversion of phosphocholine to CDP-choline. Last, choline/ethanolaminephosphotransferase catalyzes phosphatidylcholine biosynthesis from CDP-choline. It requires either magnesium or manganese ions as cofactors. A parallel Kennedy pathway forms phosphatidylethanolamine from ethanolamine - the only difference being a different enzyme, ethanolamine-phosphate cytidylyltransferase, catalyzing the second step. Phosphatidylethanolamine is also synthesized from phosphatidylserine in the mitochondrial membrane by phosphatidylserine decarboxylase. Phosphatidylethanolamine funnels into the methylation pathway in which phosphatidylethanolamine N-methyltransferase (PEMT) then catalyzes three sequential N-methylation steps to convert phosphatidylethanolamine to phosphatidylcholine. PEMT uses S-adenosyl-L-methionine as a methyl donor.